Pathway: Metabolic pathways - Ectopseudomonas alcaliphila (part 2 of 9)
KEGG pathway pall01100
Organism: Ectopseudomonas alcaliphila (Prokaryotes > Bacteria > other Gammaproteobacteria > Ectopseudomonas)
Projected from a reference pathway through KEGG orthologs, so not all of it need apply to this organism.

## Citrate cycle (TCA cycle, Krebs cycle) (module M00009, complete in this genome)
Step 9: Fumarate <=> (S)-Malate. (S)-Malate <=> Fumarate + H2O (R01082, EC 4.2.1.2). Catalysed by fumarate hydratase, class I: UYA_17150; fumarate hydratase, class II: UYA_08880.
Step 10: (S)-Malate <=> Oxaloacetate. (S)-Malate + Quinone <=> Oxaloacetate + Hydroquinone (R00361, EC 1.1.5.4). Catalysed by malate dehydrogenase (quinone): UYA_12520, UYA_16305, UYA_19195.

## Valine/isoleucine biosynthesis, pyruvate => valine / 2-oxobutanoate => isoleucine (module M00019, complete in this genome)
Step 1: Pyruvate <=> (S)-2-Acetolactate. (S)-2-Acetolactate + CO2 <=> 2 Pyruvate (R00226, EC 2.2.1.6). Catalysed by acetolactate synthase I/II/III large subunit: UYA_09590, UYA_18600; acetolactate synthase I/III small subunit: UYA_18595.
Step 2: (S)-2-Acetolactate <=> 3-Hydroxy-3-methyl-2-oxobutanoic acid (R05071, EC 1.1.1.86). Catalysed by ketol-acid reductoisomerase: UYA_18585.
Step 3: 3-Hydroxy-3-methyl-2-oxobutanoic acid => (R)-2,3-Dihydroxy-3-methylbutanoate. (R)-2,3-Dihydroxy-3-methylbutanoate + NADP+ <=> 3-Hydroxy-3-methyl-2-oxobutanoic acid + NADPH + H+ (R04440, EC 1.1.1.86). Catalysed by ketol-acid reductoisomerase: UYA_18585.
* Alternative to steps 2-3: (S)-2-Acetolactate => (R)-2,3-Dihydroxy-3-methylbutanoate. (R)-2,3-Dihydroxy-3-methylbutanoate + NADP+ <=> (S)-2-Acetolactate + NADPH + H+ (R04439, EC 1.1.1.86). Catalysed by ketol-acid reductoisomerase: UYA_18585.
Step 4: (R)-2,3-Dihydroxy-3-methylbutanoate <=> 3-Methyl-2-oxobutanoic acid. (R)-2,3-Dihydroxy-3-methylbutanoate <=> 3-Methyl-2-oxobutanoic acid + H2O (R04441, EC 4.2.1.9). Catalysed by dihydroxy-acid dehydratase: UYA_22385.
Step 5: 3-Methyl-2-oxobutanoic acid <=> L-Valine. L-Valine + 2-Oxoglutarate <=> 3-Methyl-2-oxobutanoic acid + L-Glutamate (R01214, EC 2.6.1.42). Catalysed by branched-chain amino acid aminotransferase: UYA_02685.
Step 6: New starting compound: 2-Oxobutanoate <=> (S)-2-Aceto-2-hydroxybutanoate. Pyruvate + 2-Oxobutanoate <=> (S)-2-Aceto-2-hydroxybutanoate + CO2 (R08648, EC 2.2.1.6). Catalysed by acetolactate synthase I/II/III large subunit: UYA_09590, UYA_18600; acetolactate synthase I/III small subunit: UYA_18595.
Step 7: (S)-2-Aceto-2-hydroxybutanoate <=> (R)-3-Hydroxy-3-methyl-2-oxopentanoate (R05069, EC 1.1.1.86). Catalysed by ketol-acid reductoisomerase: UYA_18585.
Step 8: (R)-3-Hydroxy-3-methyl-2-oxopentanoate => (R)-2,3-Dihydroxy-3-methylpentanoate. (R)-2,3-Dihydroxy-3-methylpentanoate + NADP+ <=> (R)-3-Hydroxy-3-methyl-2-oxopentanoate + NADPH + H+ (R05068, EC 1.1.1.86). Catalysed by ketol-acid reductoisomerase: UYA_18585.
Step 9: (R)-2,3-Dihydroxy-3-methylpentanoate <=> (S)-3-Methyl-2-oxopentanoic acid. (R)-2,3-Dihydroxy-3-methylpentanoate <=> (S)-3-Methyl-2-oxopentanoic acid + H2O (R05070, EC 4.2.1.9). Catalysed by dihydroxy-acid dehydratase: UYA_22385.
Step 10: (S)-3-Methyl-2-oxopentanoic acid <=> L-Isoleucine. L-Isoleucine + 2-Oxoglutarate <=> (S)-3-Methyl-2-oxopentanoic acid + L-Glutamate (R02199, EC 2.6.1.42). Catalysed by branched-chain amino acid aminotransferase: UYA_02685.

## Heme biosynthesis, plants and bacteria, glutamate => heme (module M00121, complete in this genome)
Step 1: L-Glutamate <=> L-Glutamyl-tRNA(Glu). tRNA(Glu) + L-Glutamate + ATP <=> L-Glutamyl-tRNA(Glu) + Diphosphate + AMP (R05578, EC 6.1.1.17). Catalysed by glutamyl-tRNA synthetase: UYA_10010.
Step 2: L-Glutamyl-tRNA(Glu) <=> (S)-4-Amino-5-oxopentanoate. L-Glutamyl-tRNA(Glu) + NADPH + H+ <=> (S)-4-Amino-5-oxopentanoate + tRNA(Glu) + NADP+ (R04109, EC 1.2.1.70). Catalysed by glutamyl-tRNA reductase: UYA_05060.
Step 3: (S)-4-Amino-5-oxopentanoate <=> 5-Aminolevulinate. 5-Aminolevulinate <=> (S)-4-Amino-5-oxopentanoate (R02272, EC 5.4.3.8). Catalysed by glutamate-1-semialdehyde 2,1-aminomutase: UYA_19675, UYA_24130.
Step 4: 5-Aminolevulinate <=> Porphobilinogen. 2 5-Aminolevulinate <=> Porphobilinogen + 2 H2O (R00036, EC 4.2.1.24). Catalysed by porphobilinogen synthase: UYA_01405.
Step 5: Porphobilinogen <=> Hydroxymethylbilane. 4 Porphobilinogen + H2O <=> Hydroxymethylbilane + 4 Ammonia (R00084, EC 2.5.1.61). Catalysed by hydroxymethylbilane synthase: UYA_01310.
Step 6: Hydroxymethylbilane <=> Uroporphyrinogen III. Hydroxymethylbilane <=> Uroporphyrinogen III + H2O (R03165, EC 4.2.1.75). Catalysed by uroporphyrinogen-III synthase: UYA_01315.
Step 7: Uroporphyrinogen III <=> Coproporphyrinogen III. Uroporphyrinogen III <=> Coproporphyrinogen III + 4 CO2 (R03197, EC 4.1.1.37). Catalysed by uroporphyrinogen decarboxylase: UYA_02570.
Step 8: Coproporphyrinogen III <=> Protoporphyrinogen IX. Coproporphyrinogen III + Oxygen <=> Protoporphyrinogen IX + 2 CO2 + 2 H2O (R03220, EC 1.3.3.3). Catalysed by coproporphyrinogen III oxidase: UYA_00240. Alternatively: Coproporphyrinogen III + 2 S-Adenosyl-L-methionine <=> Protoporphyrinogen IX + 2 CO2 + 2 L-Methionine + 2 5'-Deoxyadenosine (R06895, EC 1.3.98.3). Catalysed by oxygen-independent coproporphyrinogen III oxidase: UYA_10630.
Step 9: Protoporphyrinogen IX <=> Protoporphyrin. Protoporphyrinogen IX + 3 Acceptor <=> Protoporphyrin + 3 Reduced acceptor (R12605, EC 1.3.99.-). Catalysed by protoporphyrinogen IX oxidase: UYA_12585, UYA_20970.
Step 10: Protoporphyrin <=> Heme. Protoporphyrin + Fe2+ <=> Heme + 2 H+ (R00310, EC 4.98.1.1). Catalysed by protoporphyrin/coproporphyrin ferrochelatase: UYA_05155.

## Lysine biosynthesis, succinyl-DAP pathway, aspartate => lysine (module M00016, complete in this genome)
Step 1: L-Aspartate <=> 4-Phospho-L-aspartate. ATP + L-Aspartate <=> ADP + 4-Phospho-L-aspartate (R00480, EC 2.7.2.4). Catalysed by aspartate kinase: UYA_08725.
Step 2: 4-Phospho-L-aspartate <=> L-Aspartate 4-semialdehyde. L-Aspartate 4-semialdehyde + Orthophosphate + NADP+ <=> 4-Phospho-L-aspartate + NADPH + H+ (R02291, EC 1.2.1.11). Catalysed by aspartate-semialdehyde dehydrogenase: UYA_10110.
Step 3: L-Aspartate 4-semialdehyde <=> (2S,4S)-4-Hydroxy-2,3,4,5-tetrahydrodipicolinate. L-Aspartate 4-semialdehyde + Pyruvate <=> (2S,4S)-4-Hydroxy-2,3,4,5-tetrahydrodipicolinate + H2O (R10147, EC 4.3.3.7). Catalysed by 4-hydroxy-tetrahydrodipicolinate synthase: UYA_11720, UYA_15415.
Step 4: (2S,4S)-4-Hydroxy-2,3,4,5-tetrahydrodipicolinate <=> 2,3,4,5-Tetrahydrodipicolinate. 2,3,4,5-Tetrahydrodipicolinate + NAD+ + H2O <=> (2S,4S)-4-Hydroxy-2,3,4,5-tetrahydrodipicolinate + NADH + H+ (R04198, EC 1.17.1.8). Catalysed by 4-hydroxy-tetrahydrodipicolinate reductase: UYA_18875. Alternatively: 2,3,4,5-Tetrahydrodipicolinate + NADP+ + H2O <=> (2S,4S)-4-Hydroxy-2,3,4,5-tetrahydrodipicolinate + NADPH + H+ (R04199, EC 1.17.1.8). Catalysed by 4-hydroxy-tetrahydrodipicolinate reductase: UYA_18875.
Step 5: 2,3,4,5-Tetrahydrodipicolinate <=> N-Succinyl-2-L-amino-6-oxoheptanedioate. Succinyl-CoA + 2,3,4,5-Tetrahydrodipicolinate + H2O <=> CoA + N-Succinyl-2-L-amino-6-oxoheptanedioate (R04365, EC 2.3.1.117). Catalysed by 2,3,4,5-tetrahydropyridine-2,6-dicarboxylate N-succinyltransferase: UYA_16190.
Step 6: N-Succinyl-2-L-amino-6-oxoheptanedioate <=> N-Succinyl-LL-2,6-diaminoheptanedioate. N-Succinyl-LL-2,6-diaminoheptanedioate + 2-Oxoglutarate <=> N-Succinyl-2-L-amino-6-oxoheptanedioate + L-Glutamate (R04475, EC 2.6.1.17). Catalysed by N-succinyldiaminopimelate aminotransferase: UYA_16180.
Step 7: N-Succinyl-LL-2,6-diaminoheptanedioate <=> LL-2,6-Diaminoheptanedioate. N-Succinyl-LL-2,6-diaminoheptanedioate + H2O <=> Succinate + LL-2,6-Diaminoheptanedioate (R02734, EC 3.5.1.18). Catalysed by succinyl-diaminopimelate desuccinylase: UYA_16220.
Step 8: LL-2,6-Diaminoheptanedioate <=> meso-2,6-Diaminoheptanedioate (R02735, EC 5.1.1.7). Catalysed by diaminopimelate epimerase: UYA_01220.
Step 9: meso-2,6-Diaminoheptanedioate <=> L-Lysine. meso-2,6-Diaminoheptanedioate <=> L-Lysine + CO2 (R00451, EC 4.1.1.20). Catalysed by diaminopimelate decarboxylase: UYA_01225.

## Cobalamin biosynthesis, cobyrinate a,c-diamide => cobalamin (module M00122, complete in this genome)
Step 1: Cob(II)yrinate a,c diamide <=> Adenosyl cobyrinate a,c diamide. 2 ATP + 2 Cob(II)yrinate a,c diamide + [Reduced NADPH---hemoprotein reductase] <=> 2 Triphosphate + 2 Adenosyl cobyrinate a,c diamide + [Oxidized NADPH---hemoprotein reductase] (R12184, EC 2.5.1.17). Catalysed by cob(I)alamin adenosyltransferase: UYA_04595; cob(I)alamin adenosyltransferase: UYA_09270.
Step 2: Adenosyl cobyrinate a,c diamide <=> Adenosyl cobyrinate hexaamide. Adenosyl cobyrinate a,c diamide + 4 L-Glutamine + 4 ATP + 4 H2O <=> Adenosyl cobyrinate hexaamide + 4 L-Glutamate + 4 Orthophosphate + 4 ADP (R05225, EC 6.3.5.10). Catalysed by adenosylcobyric acid synthase: UYA_09295.
Step 3: Adenosyl cobyrinate hexaamide <=> Adenosyl cobinamide. ATP + Adenosyl cobyrinate hexaamide + (R)-1-Aminopropan-2-ol <=> ADP + Orthophosphate + Adenosyl cobinamide (R07302, EC 6.3.1.10). Catalysed by cobalamin biosynthesis protein CobC: UYA_09290; adenosylcobinamide-phosphate synthase: UYA_09285.
Step 4: Adenosyl cobinamide <=> Adenosyl cobinamide phosphate. Adenosyl cobinamide + ATP <=> Adenosyl cobinamide phosphate + ADP (R05221, EC 2.7.1.156). Catalysed by adenosylcobinamide kinase / adenosylcobinamide-phosphate guanylyltransferase: UYA_09300. Alternatively: Adenosyl cobinamide + GTP <=> Adenosyl cobinamide phosphate + GDP (R06558, EC 2.7.1.156). Catalysed by adenosylcobinamide kinase / adenosylcobinamide-phosphate guanylyltransferase: UYA_09300.
* Alternative to steps 3-4: Adenosyl cobyrinate hexaamide <=> Adenosyl cobinamide phosphate. Adenosyl cobyrinate hexaamide + D-1-Aminopropan-2-ol O-phosphate + ATP <=> Adenosyl cobinamide phosphate + ADP + Orthophosphate (R06529, EC 6.3.1.10). Catalysed by cobalamin biosynthesis protein CobC: UYA_09290; adenosylcobinamide-phosphate synthase: UYA_09285.
Step 5: Adenosyl cobinamide phosphate <=> Adenosine-GDP-cobinamide. Adenosyl cobinamide phosphate + GTP <=> Adenosine-GDP-cobinamide + Diphosphate (R05222, EC 2.7.7.62). Catalysed by adenosylcobinamide kinase / adenosylcobinamide-phosphate guanylyltransferase: UYA_09300.
Step 6: New starting compound: Dimethylbenzimidazole <=> N1-(5-Phospho-alpha-D-ribosyl)-5,6-dimethylbenzimidazole. Nicotinate D-ribonucleotide + Dimethylbenzimidazole <=> Nicotinate + N1-(5-Phospho-alpha-D-ribosyl)-5,6-dimethylbenzimidazole + H+ (R04148, EC 2.4.2.21). Catalysed by nicotinate-nucleotide--dimethylbenzimidazole phosphoribosyltransferase: UYA_09305.
Step 7: N1-(5-Phospho-alpha-D-ribosyl)-5,6-dimethylbenzimidazole <=> alpha-Ribazole. N1-(5-Phospho-alpha-D-ribosyl)-5,6-dimethylbenzimidazole + H2O <=> alpha-Ribazole + Orthophosphate (R04594, EC 3.1.3.73). Catalysed by alpha-ribazole phosphatase: UYA_09310.
Step 8: Adenosine-GDP-cobinamide + alpha-Ribazole <=> Cobamide coenzyme. Cobamide coenzyme + GMP <=> Adenosine-GDP-cobinamide + alpha-Ribazole (R05223, EC 2.7.8.26). Catalysed by adenosylcobinamide-GDP ribazoletransferase: UYA_09315.

## Pimeloyl-ACP biosynthesis, BioC-BioH pathway, malonyl-ACP => pimeloyl-ACP (module M00572, complete in this genome)
Step 1: Malonyl-[acyl-carrier protein] <=> Malonyl-[acp] methyl ester. S-Adenosyl-L-methionine + Malonyl-[acyl-carrier protein] <=> S-Adenosyl-L-homocysteine + Malonyl-[acp] methyl ester (R09543, EC 2.1.1.197). Catalysed by malonyl-CoA O-methyltransferase: UYA_21785.
Step 2: Malonyl-[acp] methyl ester <=> 3-Ketoglutaryl-[acp] methyl ester. Malonyl-[acp] methyl ester + Malonyl-[acyl-carrier protein] <=> 3-Ketoglutaryl-[acp] methyl ester + CO2 + Acyl-carrier protein (R10115, EC 2.3.1.179, 2.3.1.41). Catalysed by 3-oxoacyl-[acyl-carrier-protein] synthase I: UYA_11020; 3-oxoacyl-[acyl-carrier-protein] synthase II: UYA_08460.
Step 3: 3-Ketoglutaryl-[acp] methyl ester <=> 3-Hydroxyglutaryl-[acp] methyl ester. 3-Ketoglutaryl-[acp] methyl ester + NADPH + H+ <=> 3-Hydroxyglutaryl-[acp] methyl ester + NADP+ (R10116, EC 1.1.1.100). Catalysed by 3-oxoacyl-[acyl-carrier protein] reductase: UYA_03600, fabG, UYA_10845, UYA_15060.
Step 4: 3-Hydroxyglutaryl-[acp] methyl ester <=> Enoylglutaryl-[acp] methyl ester. 3-Hydroxyglutaryl-[acp] methyl ester <=> Enoylglutaryl-[acp] methyl ester + H2O (R10117, EC 4.2.1.59). Catalysed by 3-hydroxyacyl-[acyl-carrier-protein] dehydratase: UYA_16110.
Step 5: Enoylglutaryl-[acp] methyl ester <=> Glutaryl-[acp] methyl ester. Enoylglutaryl-[acp] methyl ester + NADPH + H+ <=> Glutaryl-[acp] methyl ester + NADP+ (R10118, EC 1.3.1.10). Catalysed by enoyl-[acyl-carrier protein] reductase I: UYA_13410.
Step 6: Glutaryl-[acp] methyl ester <=> 3-Ketopimeloyl-[acp] methyl ester. Glutaryl-[acp] methyl ester + Malonyl-[acyl-carrier protein] <=> 3-Ketopimeloyl-[acp] methyl ester + CO2 + Acyl-carrier protein (R10119, EC 2.3.1.179, 2.3.1.41). Catalysed by 3-oxoacyl-[acyl-carrier-protein] synthase I: UYA_11020; 3-oxoacyl-[acyl-carrier-protein] synthase II: UYA_08460.
Step 7: 3-Ketopimeloyl-[acp] methyl ester <=> 3-Hydroxypimeloyl-[acp] methyl ester. 3-Ketopimeloyl-[acp] methyl ester + NADPH + H+ <=> 3-Hydroxypimeloyl-[acp] methyl ester + NADP+ (R10120, EC 1.1.1.100). Catalysed by 3-oxoacyl-[acyl-carrier protein] reductase: UYA_03600, fabG, UYA_10845, UYA_15060.
Step 8: 3-Hydroxypimeloyl-[acp] methyl ester <=> Enoylpimeloyl-[acp] methyl ester. 3-Hydroxypimeloyl-[acp] methyl ester <=> Enoylpimeloyl-[acp] methyl ester + H2O (R10121, EC 4.2.1.59). Catalysed by 3-hydroxyacyl-[acyl-carrier-protein] dehydratase: UYA_16110.
Step 9: Enoylpimeloyl-[acp] methyl ester <=> Pimeloyl-[acyl-carrier protein] methyl ester. Enoylpimeloyl-[acp] methyl ester + NADPH + H+ <=> Pimeloyl-[acyl-carrier protein] methyl ester + NADP+ (R10122, EC 1.3.1.10). Catalysed by enoyl-[acyl-carrier protein] reductase I: UYA_13410.
Step 10: Pimeloyl-[acyl-carrier protein] methyl ester <=> Pimeloyl-[acyl-carrier protein]. Pimeloyl-[acyl-carrier protein] methyl ester + H2O <=> Pimeloyl-[acyl-carrier protein] + Methanol (R09725, EC 3.1.1.85). Catalysed by pimeloyl-[acyl-carrier protein] methyl ester esterase: UYA_21790.

## Riboflavin biosynthesis, plants and bacteria, GTP => riboflavin/FMN/FAD (module M00125, complete in this genome)
Step 1: GTP <=> 2,5-Diamino-6-(5-phospho-D-ribosylamino)pyrimidin-4(3H)-one. GTP + 4 H2O <=> Formate + 2,5-Diamino-6-(5-phospho-D-ribosylamino)pyrimidin-4(3H)-one + 2 Orthophosphate (R00425, EC 3.5.4.25). Catalysed by GTP cyclohydrolase II: UYA_20505; 3,4-dihydroxy 2-butanone 4-phosphate synthase / GTP cyclohydrolase II: UYA_20540.
Step 2: 2,5-Diamino-6-(5-phospho-D-ribosylamino)pyrimidin-4(3H)-one <=> 5-Amino-6-(5'-phosphoribosylamino)uracil. 2,5-Diamino-6-(5-phospho-D-ribosylamino)pyrimidin-4(3H)-one + H2O <=> 5-Amino-6-(5'-phosphoribosylamino)uracil + Ammonia (R03459, EC 3.5.4.26). Catalysed by diaminohydroxyphosphoribosylaminopyrimidine deaminase / 5-amino-6-(5-phosphoribosylamino)uracil reductase: UYA_20550.
Step 3: 5-Amino-6-(5'-phosphoribosylamino)uracil <=> 5-Amino-6-(5'-phospho-D-ribitylamino)uracil. 5-Amino-6-(5'-phospho-D-ribitylamino)uracil + NADP+ <=> 5-Amino-6-(5'-phosphoribosylamino)uracil + NADPH + H+ (R03458, EC 1.1.1.193). Catalysed by diaminohydroxyphosphoribosylaminopyrimidine deaminase / 5-amino-6-(5-phosphoribosylamino)uracil reductase: UYA_20550.
Step 4: 5-Amino-6-(5'-phospho-D-ribitylamino)uracil <=> 5-Amino-6-(1-D-ribitylamino)uracil. 5-Amino-6-(5'-phospho-D-ribitylamino)uracil + H2O <=> 5-Amino-6-(1-D-ribitylamino)uracil + Orthophosphate (R07280, EC 3.1.3.104). Catalysed by FMN hydrolase / 5-amino-6-(5-phospho-D-ribitylamino)uracil phosphatase: UYA_01205.
Step 5: New starting compound: D-Ribulose 5-phosphate <=> L-3,4-Dihydroxybutan-2-one 4-phosphate. D-Ribulose 5-phosphate <=> L-3,4-Dihydroxybutan-2-one 4-phosphate + Formate (R07281, EC 4.1.99.12). Catalysed by 3,4-dihydroxy 2-butanone 4-phosphate synthase / GTP cyclohydrolase II: UYA_20540.
Step 6: 5-Amino-6-(1-D-ribitylamino)uracil + L-3,4-Dihydroxybutan-2-one 4-phosphate <=> 6,7-Dimethyl-8-(D-ribityl)lumazine. 5-Amino-6-(1-D-ribitylamino)uracil + L-3,4-Dihydroxybutan-2-one 4-phosphate <=> 6,7-Dimethyl-8-(D-ribityl)lumazine + 2 H2O + Orthophosphate (R04457, EC 2.5.1.78). Catalysed by 6,7-dimethyl-8-ribityllumazine synthase: UYA_20535.
Step 7: 6,7-Dimethyl-8-(D-ribityl)lumazine <=> Riboflavin. 2 6,7-Dimethyl-8-(D-ribityl)lumazine <=> Riboflavin + 5-Amino-6-(1-D-ribitylamino)uracil (R00066, EC 2.5.1.9). Catalysed by riboflavin synthase: UYA_20545.
Step 8: Riboflavin <=> FMN. ATP + Riboflavin <=> ADP + FMN (R00549, EC 2.7.1.26). Catalysed by riboflavin kinase / FMN adenylyltransferase: UYA_04680.
Step 9: FMN <=> FAD. ATP + FMN <=> Diphosphate + FAD (R00161, EC 2.7.7.2). Catalysed by riboflavin kinase / FMN adenylyltransferase: UYA_04680.

## Histidine biosynthesis, PRPP => histidine (module M00026, complete in this genome)
Step 1: 5-Phospho-alpha-D-ribose 1-diphosphate <=> 1-(5-Phospho-D-ribosyl)-ATP. 1-(5-Phospho-D-ribosyl)-ATP + Diphosphate <=> ATP + 5-Phospho-alpha-D-ribose 1-diphosphate (R01071, EC 2.4.2.17). Catalysed by ATP phosphoribosyltransferase: UYA_04320; ATP phosphoribosyltransferase regulatory subunit: UYA_02980.
Step 2: 1-(5-Phospho-D-ribosyl)-ATP <=> Phosphoribosyl-AMP. 1-(5-Phospho-D-ribosyl)-ATP + H2O <=> Phosphoribosyl-AMP + Diphosphate (R04035, EC 3.6.1.31). Catalysed by phosphoribosyl-ATP pyrophosphohydrolase: UYA_02375.
Step 3: Phosphoribosyl-AMP <=> 5-(5-Phospho-D-ribosylaminoformimino)-1-(5-phosphoribosyl)-imidazole-4-carboxamide. Phosphoribosyl-AMP + H2O <=> 5-(5-Phospho-D-ribosylaminoformimino)-1-(5-phosphoribosyl)-imidazole-4-carboxamide (R04037, EC 3.5.4.19). Catalysed by phosphoribosyl-AMP cyclohydrolase: hisI (UYA_02380).
Step 4: 5-(5-Phospho-D-ribosylaminoformimino)-1-(5-phosphoribosyl)-imidazole-4-carboxamide <=> N-(5'-Phospho-D-1'-ribulosylformimino)-5-amino-1-(5''-phospho-D-ribosyl)-4-imidazolecarboxamide (R04640, EC 5.3.1.16). Catalysed by phosphoribosylformimino-5-aminoimidazole carboxamide ribotide isomerase: UYA_22925.
Step 5: N-(5'-Phospho-D-1'-ribulosylformimino)-5-amino-1-(5''-phospho-D-ribosyl)-4-imidazolecarboxamide <=> D-erythro-1-(Imidazol-4-yl)glycerol 3-phosphate. N-(5'-Phospho-D-1'-ribulosylformimino)-5-amino-1-(5''-phospho-D-ribosyl)-4-imidazolecarboxamide + L-Glutamine <=> D-erythro-1-(Imidazol-4-yl)glycerol 3-phosphate + 1-(5'-Phosphoribosyl)-5-amino-4-imidazolecarboxamide + L-Glutamate (R04558, EC 4.3.2.10). Catalysed by imidazole glycerol-phosphate synthase subunit HisF: UYA_22920; imidazole glycerol-phosphate synthase subunit HisH: UYA_22935.
Step 6: D-erythro-1-(Imidazol-4-yl)glycerol 3-phosphate <=> 3-(Imidazol-4-yl)-2-oxopropyl phosphate. D-erythro-1-(Imidazol-4-yl)glycerol 3-phosphate <=> 3-(Imidazol-4-yl)-2-oxopropyl phosphate + H2O (R03457, EC 4.2.1.19). Catalysed by imidazoleglycerol-phosphate dehydratase: UYA_22940.
Step 7: 3-(Imidazol-4-yl)-2-oxopropyl phosphate <=> L-Histidinol phosphate. L-Histidinol phosphate + 2-Oxoglutarate <=> 3-(Imidazol-4-yl)-2-oxopropyl phosphate + L-Glutamate (R03243, EC 2.6.1.9). Catalysed by histidinol-phosphate aminotransferase: UYA_04330, UYA_09900.
Step 8: L-Histidinol phosphate <=> L-Histidinol. Reaction R03013. No gene is listed for this step.
Step 9: L-Histidinol <=> L-Histidinal. L-Histidinol + NAD+ <=> L-Histidinal + NADH + H+ (R03012, EC 1.1.1.23). Catalysed by histidinol dehydrogenase: UYA_04325.
Step 10: L-Histidinal <=> L-Histidine. L-Histidinal + H2O + NAD+ <=> L-Histidine + NADH + H+ (R01163, EC 1.1.1.23). Catalysed by histidinol dehydrogenase: UYA_04325.

## Ubiquinone biosynthesis, prokaryotes, chorismate (+ polyprenyl-PP) => ubiquinol (module M00117, complete in this genome)
Step 1: Chorismate <=> 4-Hydroxybenzoate. 4-Hydroxybenzoate + Pyruvate <=> Chorismate (R01302, EC 4.1.3.40). Catalysed by chorismate lyase: UYA_23625.
Step 2: 4-Hydroxybenzoate + all-trans-Polyprenyl diphosphate <=> 4-Hydroxy-3-polyprenylbenzoate. all-trans-Polyprenyl diphosphate + 4-Hydroxybenzoate <=> 4-Hydroxy-3-polyprenylbenzoate + Diphosphate (R05000, EC 2.5.1.39). Catalysed by 4-hydroxybenzoate polyprenyltransferase: UYA_23620.
Step 3: 4-Hydroxy-3-polyprenylbenzoate <=> 2-Polyprenylphenol. 2-Polyprenylphenol + CO2 <=> 4-Hydroxy-3-polyprenylbenzoate (R04985, EC 4.1.1.98). Catalysed by 4-hydroxy-3-polyprenylbenzoate decarboxylase: UYA_01460; flavin prenyltransferase: UYA_19920.
Step 4: 2-Polyprenylphenol <=> 2-Polyprenyl-6-hydroxyphenol. 2-Polyprenylphenol + NADPH + H+ + Oxygen <=> 2-Polyprenyl-6-hydroxyphenol + NADP+ + H2O (R08768, EC 1.14.13.240). Catalysed by 2-polyprenylphenol 6-hydroxylase: UYA_01540.
Step 5: 2-Polyprenyl-6-hydroxyphenol <=> 2-Polyprenyl-6-methoxyphenol. 2-Polyprenyl-6-hydroxyphenol + S-Adenosyl-L-methionine <=> 2-Polyprenyl-6-methoxyphenol + S-Adenosyl-L-homocysteine (R08769, EC 2.1.1.222). Catalysed by 2-polyprenyl-6-hydroxyphenyl methylase / 3-demethylubiquinone-9 3-methyltransferase: UYA_09865.
Step 6: 2-Polyprenyl-6-methoxyphenol <=> 2-Methoxy-6-all-trans-polyprenyl-1,4-benzoquinol. 2-Polyprenyl-6-methoxyphenol + Oxygen <=> 2-Methoxy-6-all-trans-polyprenyl-1,4-benzoquinol + H2O (R12658, EC 1.14.13.-). Catalysed by 2-octaprenyl-6-methoxyphenol hydroxylase: UYA_01535.
Step 7: 2-Methoxy-6-all-trans-polyprenyl-1,4-benzoquinol <=> 5-Methoxy-2-methyl-3-(all-trans-polyprenyl)benzene-1,4-diol. S-Adenosyl-L-methionine + 2-Methoxy-6-all-trans-polyprenyl-1,4-benzoquinol <=> S-Adenosyl-L-homocysteine + 5-Methoxy-2-methyl-3-(all-trans-polyprenyl)benzene-1,4-diol (R09737, EC 2.1.1.201). Catalysed by demethylmenaquinone methyltransferase / 2-methoxy-6-polyprenyl-1,4-benzoquinol methylase: UYA_02395.
Step 8: 5-Methoxy-2-methyl-3-(all-trans-polyprenyl)benzene-1,4-diol <=> 3-Demethylubiquinol. 5-Methoxy-2-methyl-3-(all-trans-polyprenyl)benzene-1,4-diol + Reduced acceptor + Oxygen <=> 3-Demethylubiquinol + Acceptor + H2O (R12067, EC 1.14.99.60). Catalysed by 3-demethoxyubiquinol 3-hydroxylase: UYA_21005.
Step 9: 3-Demethylubiquinol <=> Ubiquinol. S-Adenosyl-L-methionine + 3-Demethylubiquinol <=> S-Adenosyl-L-homocysteine + Ubiquinol (R12657, EC 2.1.1.64). Catalysed by 2-polyprenyl-6-hydroxyphenyl methylase / 3-demethylubiquinone-9 3-methyltransferase: UYA_09865.

## Deoxyribonucleotide biosynthesis, ADP/GDP/CDP/UDP => dATP/dGTP/dCTP/dUTP (module M00053, complete in this genome)
Step 1: ADP <=> dADP. dADP + Thioredoxin disulfide + H2O <=> Thioredoxin + ADP (R02017, EC 1.17.4.1). Catalysed by ribonucleoside-diphosphate reductase alpha chain: UYA_16650; ribonucleoside-diphosphate reductase beta chain: UYA_16655.
Step 2: dADP <=> dATP. ATP + dADP <=> ADP + dATP (R01137, EC 2.7.4.6). Catalysed by nucleoside-diphosphate kinase: UYA_18065.
Step 3: New starting compound: GDP <=> dGDP. dGDP + Thioredoxin disulfide + H2O <=> GDP + Thioredoxin (R02019, EC 1.17.4.1). Catalysed by ribonucleoside-diphosphate reductase alpha chain: UYA_16650; ribonucleoside-diphosphate reductase beta chain: UYA_16655.
Step 4: dGDP <=> dGTP. ATP + dGDP <=> ADP + dGTP (R01857, EC 2.7.4.6). Catalysed by nucleoside-diphosphate kinase: UYA_18065.
Step 5: New starting compound: CDP <=> dCDP. dCDP + Thioredoxin disulfide + H2O <=> Thioredoxin + CDP (R02024, EC 1.17.4.1). Catalysed by ribonucleoside-diphosphate reductase alpha chain: UYA_16650; ribonucleoside-diphosphate reductase beta chain: UYA_16655.
Step 6: dCDP <=> dCTP. ATP + dCDP <=> ADP + dCTP (R02326, EC 2.7.4.6). Catalysed by nucleoside-diphosphate kinase: UYA_18065.
Step 7: New starting compound: UDP <=> dUDP. dUDP + Thioredoxin disulfide + H2O <=> Thioredoxin + UDP (R02018, EC 1.17.4.1). Catalysed by ribonucleoside-diphosphate reductase alpha chain: UYA_16650; ribonucleoside-diphosphate reductase beta chain: UYA_16655.
Step 8: dUDP <=> dUTP. ATP + dUDP <=> ADP + dUTP (R02331, EC 2.7.4.6). Catalysed by nucleoside-diphosphate kinase: UYA_18065.

## Gluconeogenesis, oxaloacetate => fructose-6P (module M00003, complete in this genome)
Step 1: Oxaloacetate <=> Phosphoenolpyruvate. ATP + Oxaloacetate <=> ADP + Phosphoenolpyruvate + CO2 (R00341, EC 4.1.1.49). Catalysed by phosphoenolpyruvate carboxykinase (ATP): UYA_01745.
Step 2: Phosphoenolpyruvate <=> 2-Phospho-D-glycerate. 2-Phospho-D-glycerate <=> Phosphoenolpyruvate + H2O (R00658, EC 4.2.1.11). Catalysed by enolase 1/2/3: UYA_16065.
Step 3: 2-Phospho-D-glycerate <=> 3-Phospho-D-glycerate (R01518, EC 5.4.2.12). Catalysed by 2,3-bisphosphoglycerate-independent phosphoglycerate mutase: UYA_22825.
Step 4: 3-Phospho-D-glycerate <=> 3-Phospho-D-glyceroyl phosphate. ATP + 3-Phospho-D-glycerate <=> ADP + 3-Phospho-D-glyceroyl phosphate (R01512, EC 2.7.2.3). Catalysed by phosphoglycerate kinase: UYA_02060.
Step 5: 3-Phospho-D-glyceroyl phosphate <=> D-Glyceraldehyde 3-phosphate. D-Glyceraldehyde 3-phosphate + Orthophosphate + NAD+ <=> 3-Phospho-D-glyceroyl phosphate + NADH + H+ (R01061, EC 1.2.1.12). Catalysed by glyceraldehyde 3-phosphate dehydrogenase (phosphorylating): UYA_06210, UYA_08280.
Step 6: D-Glyceraldehyde 3-phosphate <=> Glycerone phosphate (R01015, EC 5.3.1.1). Catalysed by triosephosphate isomerase (TIM): UYA_18825.
Step 7: Glycerone phosphate + D-Glyceraldehyde 3-phosphate <=> D-Fructose 1,6-bisphosphate. D-Fructose 1,6-bisphosphate <=> Glycerone phosphate + D-Glyceraldehyde 3-phosphate (R01068, EC 4.1.2.13). Catalysed by fructose-bisphosphate aldolase, class II: UYA_02075.
Step 8: D-Fructose 1,6-bisphosphate <=> D-Fructose 6-phosphate. D-Fructose 1,6-bisphosphate + H2O <=> D-Fructose 6-phosphate + Orthophosphate (R00762, EC 3.1.3.11). Catalysed by fructose-1,6-bisphosphatase I: UYA_02315.

## Benzoate degradation, benzoate => catechol / methylbenzoate => methylcatechol (module M00551, complete in this genome)
Step 1: Benzoate <=> (1R,6S)-1,6-Dihydroxycyclohexa-2,4-diene-1-carboxylate. Benzoate + NADH + H+ + Oxygen <=> (1R,6S)-1,6-Dihydroxycyclohexa-2,4-diene-1-carboxylate + NAD+ (R05621, EC 1.14.12.10). Catalysed by benzoate/toluate 1,2-dioxygenase subunit alpha: UYA_06680, UYA_20420; benzoate/toluate 1,2-dioxygenase subunit beta: UYA_06685, UYA_20415; benzoate/toluate 1,2-dioxygenase reductase component: UYA_06690, UYA_20410.
Step 2: (1R,6S)-1,6-Dihydroxycyclohexa-2,4-diene-1-carboxylate <=> Catechol. (1R,6S)-1,6-Dihydroxycyclohexa-2,4-diene-1-carboxylate + NAD+ <=> Catechol + NADH + CO2 + H+ (R00813, EC 1.3.1.25). Catalysed by dihydroxycyclohexadiene carboxylate dehydrogenase: benD (UYA_06695), benD (UYA_20405).
Step 3: New starting compound: Toluate <=> cis-1,2-Dihydroxy-4-methylcyclohexa-3,5-diene-1-carboxylate. Toluate + Oxygen + NADH + H+ <=> cis-1,2-Dihydroxy-4-methylcyclohexa-3,5-diene-1-carboxylate + NAD+ (R05290, EC 1.14.12.-). Catalysed by benzoate/toluate 1,2-dioxygenase subunit alpha: UYA_06680, UYA_20420; benzoate/toluate 1,2-dioxygenase subunit beta: UYA_06685, UYA_20415; benzoate/toluate 1,2-dioxygenase reductase component: UYA_06690, UYA_20410.
Step 4: cis-1,2-Dihydroxy-4-methylcyclohexa-3,5-diene-1-carboxylate <=> 4-Methylcatechol. cis-1,2-Dihydroxy-4-methylcyclohexa-3,5-diene-1-carboxylate + NAD+ <=> 4-Methylcatechol + CO2 + NADH + H+ (R05292, EC 1.3.1.67). Catalysed by dihydroxycyclohexadiene carboxylate dehydrogenase: benD.
Step 5: New starting compound: o-Toluate <=> 1,2-Dihydroxy-6-methylcyclohexa-3,5-dienecarboxylate. o-Toluate + Oxygen + NADH + H+ <=> 1,2-Dihydroxy-6-methylcyclohexa-3,5-dienecarboxylate + NAD+ (R05428, EC 1.14.12.-). Catalysed by benzoate/toluate 1,2-dioxygenase subunit alpha: UYA_06680, UYA_20420; benzoate/toluate 1,2-dioxygenase subunit beta: UYA_06685, UYA_20415; benzoate/toluate 1,2-dioxygenase reductase component: UYA_06690, UYA_20410.
Step 6: 1,2-Dihydroxy-6-methylcyclohexa-3,5-dienecarboxylate <=> 2,3-Dihydroxytoluene. 1,2-Dihydroxy-6-methylcyclohexa-3,5-dienecarboxylate + NAD+ <=> 2,3-Dihydroxytoluene + NADH + CO2 + H+ (R05314, EC 1.3.1.68). Catalysed by dihydroxycyclohexadiene carboxylate dehydrogenase: benD.
Step 7: New starting compound: m-Methylbenzoate <=> 1,6-Dihydroxy-5-methylcyclohexa-2,4-dienecarboxylate. m-Methylbenzoate + NADH + Oxygen + H+ <=> 1,6-Dihydroxy-5-methylcyclohexa-2,4-dienecarboxylate + NAD+ (R05665, EC 1.14.12.-). Catalysed by benzoate/toluate 1,2-dioxygenase subunit alpha: UYA_06680, UYA_20420; benzoate/toluate 1,2-dioxygenase subunit beta: UYA_06685, UYA_20415; benzoate/toluate 1,2-dioxygenase reductase component: UYA_06690, UYA_20410.
Step 8: 1,6-Dihydroxy-5-methylcyclohexa-2,4-dienecarboxylate <=> 2,3-Dihydroxytoluene. 1,6-Dihydroxy-5-methylcyclohexa-2,4-dienecarboxylate + NAD+ <=> 2,3-Dihydroxytoluene + CO2 + NADH + H+ (R05309, EC 1.3.1.-). Catalysed by dihydroxycyclohexadiene carboxylate dehydrogenase: benD.

## Siroheme biosynthesis, glutamyl-tRNA => siroheme (module M00846, complete in this genome)
Step 1: L-Glutamyl-tRNA(Glu) <=> (S)-4-Amino-5-oxopentanoate. Reaction R04109 (UYA_05060), as in step 2 of module M00121.
Step 2: (S)-4-Amino-5-oxopentanoate <=> 5-Aminolevulinate. Reaction R02272 (UYA_19675, UYA_24130), as in step 3 of module M00121.
Step 3: 5-Aminolevulinate <=> Porphobilinogen. Reaction R00036 (UYA_01405), as in step 4 of module M00121.
Step 4: Porphobilinogen <=> Hydroxymethylbilane. Reaction R00084 (UYA_01310), as in step 5 of module M00121.
Step 5: Hydroxymethylbilane <=> Uroporphyrinogen III. Reaction R03165 (UYA_01315), as in step 6 of module M00121.
Step 6: Uroporphyrinogen III <=> Precorrin 2. 2 S-Adenosyl-L-methionine + Uroporphyrinogen III <=> 2 S-Adenosyl-L-homocysteine + Precorrin 2 (R03194, EC 2.1.1.107). Catalysed by uroporphyrin-III C-methyltransferase / precorrin-2 dehydrogenase / sirohydrochlorin ferrochelatase: UYA_11455; uroporphyrin-III C-methyltransferase: UYA_12910; uroporphyrin-III C-methyltransferase: UYA_01320.
Step 7: Precorrin 2 <=> Sirohydrochlorin. Precorrin 2 + NAD+ <=> Sirohydrochlorin + NADH + H+ (R03947, EC 1.3.1.76). Catalysed by uroporphyrin-III C-methyltransferase / precorrin-2 dehydrogenase / sirohydrochlorin ferrochelatase: UYA_11455.
Step 8: Sirohydrochlorin <=> Siroheme. Siroheme + 2 H+ <=> Fe2+ + Sirohydrochlorin (R02864, EC 4.99.1.4). Catalysed by uroporphyrin-III C-methyltransferase / precorrin-2 dehydrogenase / sirohydrochlorin ferrochelatase: UYA_11455.

## PreQ1 biosynthesis, GTP => 7-Aminomethyl-7-deazaguanine (module M00988, complete in this genome)
Step 1: GTP <=> Formamidopyrimidine nucleoside triphosphate. GTP + H2O <=> Formamidopyrimidine nucleoside triphosphate (R00428, EC 3.5.4.16). Catalysed by GTP cyclohydrolase IA: UYA_14575, UYA_17295; GTP cyclohydrolase IB: UYA_24195.
Step 2: Formamidopyrimidine nucleoside triphosphate <=> 2,5-Diaminopyrimidine nucleoside triphosphate. Formamidopyrimidine nucleoside triphosphate + H2O <=> 2,5-Diaminopyrimidine nucleoside triphosphate + Formate (R05046, EC 3.5.4.16). Catalysed by GTP cyclohydrolase IA: UYA_14575, UYA_17295; GTP cyclohydrolase IB: UYA_24195.
Step 3: 2,5-Diaminopyrimidine nucleoside triphosphate <=> 2,5-Diamino-6-(5'-triphosphoryl-3',4'-trihydroxy-2'-oxopentyl)-amino-4-oxopyrimidine (R05048, EC 3.5.4.16). Catalysed by GTP cyclohydrolase IA: UYA_14575, UYA_17295; GTP cyclohydrolase IB: UYA_24195.
